Methylacidiphylum fumariolicum Pic - GEMv1.0.2 (asaldivar93/teaching_m_models): Arginine and proline metabolism
Organism: an organism or community that the file does not name
17 reactions and 18 genes.
The model file names no subsystems; reactions are grouped by the subsystem or pathway that their identifiers have in BiGG, VMH, KEGG or MetaCyc, so a group may be only a fragment of its pathway.

reaction | equation | compartment | EC | gene rule | PMID
ACOTA: Acetylornithine transaminase | N-acetyl-L-ornithine + 2-oxoglutarate <=> N-acetyl-L-glutamate 5-semialdehyde + L-glutamate | cytosol | 2.6.1.11 | KZZ20_RS04970 or KZZ20_RS02380 | -
ACGS: N-acetylglutamate synthase | acetyl-CoA + L-glutamate <=> N-acetyl-L-glutamate + CoA + H+ | cytosol | 2.3.1.1 | argA [KZZ20_RS01175] or argJ [KZZ20_RS04980] | -
ACGK: Acetylglutamate kinase | N-acetyl-L-glutamate + ATP => ADP + N-acetylglutamyl-phosphate | cytosol | 2.7.2.8 | argB [KZZ20_RS04975] | -
AGPR: N-acetyl-g-glutamyl-phosphate reductase | N-acetylglutamyl-phosphate + NADPH + H+ => N-acetyl-L-glutamate 5-semialdehyde + NADP+ + phosphate | cytosol | 1.2.1.38 | argC [KZZ20_RS04985] | -
GLU5K: Glutamate 5-kinase | ATP + L-glutamate => ADP + gamma-L-glutamyl 5-phosphate | cytosol | 2.7.2.11 | proB [KZZ20_RS02875] | -
G5SD: Glutamate-5-semialdehyde dehydrogenase | gamma-L-glutamyl 5-phosphate + NADPH + H+ => L-glutamate-5-semialdehyde + NADP+ + phosphate | cytosol | 1.2.1.41 | KZZ20_RS02870 | -
G5SADs: L-glutamate 5-semialdehyde dehydratase (spontaneous) | (S)-1-pyrroline-5-carboxylate + H+ + H2O <=> L-glutamate-5-semialdehyde | cytosol | - | - | -
ABTA: 4-aminobutyrate transaminase | 4-aminobutanoate + 2-oxoglutarate <=> L-glutamate + succinate semialdehyde | cytosol | 2.6.1.19 | KZZ20_RS02145 | -
SSALx: Succinate-semialdehyde dehydrogenase (NAD) | NAD+ + succinate semialdehyde + H2O => NADH + 2 H+ + succinate | cytosol | 1.2.1.24 | KZZ20_RS07550 | -
CBPS: Carbamoyl-phosphate synthase (glutamine-hydrolysing) | 2 ATP + L-glutamine + hydrogencarbonate + H2O => 2 ADP + carbamoyl phosphate + L-glutamate + 2 H+ + phosphate | cytosol | 6.3.5.5 | carB [KZZ20_RS03805] and carA [KZZ20_RS07045] | -
OCBT: Ornithine carbamoyltransferase | carbamoyl phosphate + L-ornithine <=> L-citrulline + H+ + phosphate | cytosol | 2.1.3.3 | argF [KZZ20_RS04965] | -
ARGSS: Argininosuccinate synthase | ATP + L-aspartate + L-citrulline => AMP + L-arginino-succinate + diphosphate + H+ | cytosol | 6.3.4.5 | KZZ20_RS07130 | -
ARGSL: Argininosuccinate lyase | L-arginino-succinate => L-arginine + fumarate | cytosol | 4.3.2.1 | argH [KZZ20_RS05540] | -
ARGDC: Arginine decarboxylase | L-arginine + H+ <=> agmatine + CO2 | cytosol | 4.1.1.19 | speA [KZZ20_RS04435] | -
AMID: 4-guanidinobutanamidase | H2O + 4-guanidinobutyramide <=> ammonium + 4-guanidinobutanoate | cytosol | 3.5.1.4 | KZZ20_RS06855 | -
P5CRx: Pyrroline-5-carboxylate reductase(nadh) | (S)-1-pyrroline-5-carboxylate + NADH + 2 H+ => NAD+ + L-proline | cytosol | 1.5.1.2 | proC [KZZ20_RS00705] | -
P5CR: Pyrroline-5-carboxylate reductase | (S)-1-pyrroline-5-carboxylate + NADPH + 2 H+ => NADP+ + L-proline | cytosol | 1.5.1.2 | proC [KZZ20_RS00705] | -

Genes: argH, KZZ20_RS07130, KZZ20_RS04970, KZZ20_RS02380, KZZ20_RS07550, carB, carA, KZZ20_RS06855, argC, argA, argJ, argB, argF, proB, speA, KZZ20_RS02870, proC, KZZ20_RS02145